Inner Membrane in an organism or community that the file does not name
Subsystem of 151 (SBRG/bigg_models), a genome-scale metabolic model of an organism or community that the file does not name. It holds 7 reactions.

1. Butyrate transport via proton symport, reversible (periplasm)
   H+ [periplasm] + Butyrate (n-C4:0) [periplasm] ⇌ H+ [cytosol] + Butyrate (n-C4:0) [cytosol]

2. D-allose transport via ABC system (periplasm)
   H2O [cytosol] + ATP [cytosol] + D-Allose [periplasm] → D-Allose [cytosol] + Phosphate [cytosol] + H+ [cytosol] + ADP [cytosol]

3. Xanthosine transport via proton symport (periplasm)
   H+ [periplasm] + Xanthosine [periplasm] ⇌ H+ [cytosol] + Xanthosine [cytosol]

4. URIt2rpp
   H+ [periplasm] + Uridine [periplasm] ⇌ Uridine [cytosol] + H+ [cytosol]

5. S-methylmethionine permease (periplasm)
   H+ [periplasm] + S-Methyl-L-methionine [periplasm] → H+ [cytosol] + S-Methyl-L-methionine [cytosol]

6. Acetoacetate transport via proton symport  (periplasm)
   Acetoacetate [periplasm] + H+ [periplasm] ⇌ H+ [cytosol] + Acetoacetate [cytosol]

7. CYTDt2rpp
   Cytidine [periplasm] + H+ [periplasm] ⇌ Cytidine [cytosol] + H+ [cytosol]